One subsystem of KBase model GCF_900093775.1, a genome-scale metabolic model of Bacillus glycinifermentans: 13 reactions and 10 genes.
The model file names no subsystems; reactions are grouped by the subsystem or pathway that their identifiers have in BiGG, VMH, KEGG or MetaCyc, so a group may be only a fragment of its pathway.

1. dimethyallyl diphosphate:NADP+ oxidoreductase, EC 1.17.1.2
   NADPH + H+ + 1-Hydroxy-2-methyl-2-butenyl 4-diphosphate → H2O + NADP + DMAPP  (cytosol)
   Genes: BGLY_RS14715

2. Isopentenyl-diphosphate delta3-delta2-isomerase, EC 5.3.3.2
   Isopentenyldiphosphate ⇌ DMAPP  (cytosol)
   Genes: BGLY_RS13380

3. Dimethylallyl-diphosphate:isopentenyl-diphosphate, EC 2.5.1.1
   Isopentenyldiphosphate + DMAPP → PPi + H+ + Geranyldiphosphate  (cytosol)
   Genes: BGLY_RS14250

4. Geranyl-diphosphate:isopentenyl-diphosphate geranyltrans-transferase, EC 2.5.1.10
   Isopentenyldiphosphate + Geranyldiphosphate → PPi + H+ + Farnesyldiphosphate  (cytosol)
   Genes: BGLY_RS14250

5. trans,trans-Farnesyl-diphosphate:isopentenyl-diphosphate farnesyltranstransferase, EC 2.5.1.29
   Isopentenyldiphosphate + Farnesyldiphosphate → PPi + H+ + Geranylgeranyl diphosphate  (cytosol)
   Genes: BGLY_RS13300 or BGLY_RS13310

6. Undecaprenyl diphosphate synthase, EC 2.5.1.31
   8 Isopentenyldiphosphate + Farnesyldiphosphate ⇌ 8 PPi + 8 H+ + Bactoprenyl diphosphate  (cytosol)
   Genes: BGLY_RS09440

7. 1-Deoxy-D-xylulose-5-phosphate isomeroreductase, EC 1.1.1.267
   NADP + 2-C-methyl-D-erythritol4-phosphate ⇌ NADPH + H+ + 1-deoxy-D-xylulose5-phosphate  (cytosol)
   Genes: BGLY_RS09450

8. 1-hydroxy-2-methyl-2-(E)-butenyl 4-diphosphate reductase (dmpp), EC 1.17.1.2
   NADH + H+ + 1-Hydroxy-2-methyl-2-butenyl 4-diphosphate → H2O + NAD + DMAPP  (cytosol)
   Genes: BGLY_RS14715

9. isopentenyl-diphosphate:NAD+ oxidoreductase, EC 1.17.1.2
   NADH + H+ + 1-Hydroxy-2-methyl-2-butenyl 4-diphosphate → H2O + NAD + Isopentenyldiphosphate  (cytosol)
   Genes: BGLY_RS14715

10. CTP: 2-C-Methyl-D-erythritol 4-phosphate cytidylyltransferase, EC 2.7.7.60
   CTP + 2-C-methyl-D-erythritol4-phosphate ⇌ PPi + 4--cytidine5-diphospho-2-C-methyl-D-erythritol  (cytosol)
   Genes: BGLY_RS00625

11. ATP:4-(Cytidine 5'-diphospho)-2-C-methyl-D-erythritol 2-phosphotransferase, EC 2.7.1.148
   ATP + 4--cytidine5-diphospho-2-C-methyl-D-erythritol ⇌ ADP + H+ + 2-phospho-4--cytidine5-diphospho-2-C-methyl-D-erythritol  (cytosol)
   Genes: BGLY_RS00325

12. 2-Phospho-4-(cytidine 5'-diphospho)-2-C-methyl-D-erythritol CMP-lyase (cyclizing), EC 4.6.1.12
   2-phospho-4--cytidine5-diphospho-2-C-methyl-D-erythritol ⇌ CMP + 2-C-methyl-D-erythritol2-4-cyclodiphosphate  (cytosol)
   Genes: BGLY_RS00630

13. isopentenyl-diphosphate:NAD(P)+ oxidoreductase, EC 1.17.1.2
   NADPH + H+ + 1-Hydroxy-2-methyl-2-butenyl 4-diphosphate → H2O + NADP + Isopentenyldiphosphate  (cytosol)
   Genes: BGLY_RS14715

Subsystem: Terpenoid backbone biosynthesis